One subsystem of RU47_model (JuanJ092/RU47-modelos), a genome-scale metabolic model of an organism or community that the file does not name: 12 reactions and 5 genes.
The model file names no subsystems; reactions are grouped by the subsystem or pathway that their identifiers have in BiGG, VMH, KEGG or MetaCyc, so a group may be only a fragment of its pathway.

reaction | equation | compartment | EC | gene rule | PMID
Benzyl alcohol dehydrogenase | Benzyl alcohol + NAD+ <=> Benzaldehyde + H+ + NADH | cytosol | 1.1.1.1, 1.1.1.21, 1.1.1.90 | - | -
Benzaldehyde dehydrogenase | Benzaldehyde + H2O + NAD+ <=> Benzoate + 2 H+ + NADH | cytosol | 1.2.1.28, 1.2.1.29 | WP_090456526.1 | -
Benzoate CoA ligase | ATP + Benzoate + CoA + 4 H+ => AMP + Benzoyl-CoA + Diphosphate | cytosol | 6.2.1.25 | - | -
Benzoylsuccinyl-CoA thiolase | CoA + 4 H+ + O-Succinylbenzoyl-CoA <=> Benzoyl-CoA + Succinyl-CoA | cytosol | - | - | -
Benzylsuccinate CoA-transferase | Benzylsuccinate + Succinyl-CoA <=> Benzylsuccinyl-CoA + Succinate | cytosol | 2.8.3.15 | - | -
Benzylsuccinyl-CoA dehydrogenase | Benzylsuccinyl-CoA + FAD <=> FADH2 + E-Phenylitaconyl-CoA | cytosol | - | - | -
Phenylitaconyl-CoA hydratase | H2O + E-Phenylitaconyl-CoA <=> (Hydroxymethylphenyl)succinyl-CoA | cytosol | 4.2.1.- | - | -
2-[hydroxy(phenyl)methyl]-succinyl-CoA dehydrogenase | (Hydroxymethylphenyl)succinyl-CoA + NAD+ <=> H+ + NADH + O-Succinylbenzoyl-CoA | cytosol | - | WP_090457189.1 | -
Benzylsuccinate synthase | Fumarate + Toluene <=> Benzylsuccinate | cytosol | 4.1.99.11 | - | -
P-cresol transport vis diffusion (extra-organism to periplasm) | P-Cresol [periplasm] <=> P-Cresol [extracellular space] | several | - | WP_090454436.1 | -
P-cresol methylhydroxylase / 4-hydroxybenzyl alcohol dehydrogenase(membrane bound, enzyme) | 4-Hydroxy-benzyl alcohol [periplasm] + Menaquinone 8 [cytosol] => 4-Hydroxybenzaldehyde [periplasm] + Menaquinol 8 [cytosol] | several | - | WP_090454390.1 and WP_090454392.1 | -
4-hydroxybenzaldehyde dehydrogenase | 4-Hydroxybenzaldehyde + H2O + NAD+ <=> 4-Hydroxybenzoate + 2 H+ + NADH | cytosol | 1.2.1.28, 1.2.1.64 | WP_090456526.1 | -

Genes: WP_090456526.1, WP_090454436.1, WP_090457189.1, WP_090454390.1, WP_090454392.1

Subsystem: Aromatic Compound degradation